GCA_001077535.2 (dienerlab/2026_strain_course): protocatechuate degradation I (meta-cleavage pathway)
Organism: an organism or community that the file does not name
5 reactions and 5 genes.

- H+ + Oxaloacetate -> CO2 + Pyruvate in the cytosol. oxaloacetate carboxy-lyase (pyruvate-forming) (EC 1.1.1.40), encoded by CP011968_1_24 or CP011968_1_886 or CP011968_1_974.
- (2R)-2-hydroxy-4-oxopentanedioate <-> Pyruvate + Glyoxalate in the cytosol. D-4-Hydroxy-2-oxoglutarate glyoxylate-lyase (EC 4.1.1.112), encoded by CP011968_1_24 or CP011968_1_3569 or CP011968_1_886.
- H+ + enol-Oxaloacetate -> CO2 + Pyruvate in the cytosol. 2-Hydroxyethylenedicarboxylate carboxy-lyase (pyruvate-forming) (EC 4.1.1.112), encoded by CP011968_1_24 or CP011968_1_886.
- H+ + Methyloxaloacetate -> CO2 + 2-Oxobutyrate in the cytosol. methyloxaloacetate carboxy-lyase (2-oxobutanoate-forming) (EC 4.1.1.112), encoded by CP011968_1_24 or CP011968_1_886.
- H2O + NAD + 5-Carboxymethyl-2-hydroxymuconic semialdehyde <-> 2 H+ + NADH + 5-Carboxymethyl-2-hydroxymuconate in the cytosol. 5-carboxymethyl-2-hydroxymuconic-semialdehyde:NAD+ oxidoreductase (EC 1.2.1.60), encoded by CP011968_1_621.

Genes: CP011968_1_24, CP011968_1_886, CP011968_1_974, CP011968_1_621, CP011968_1_3569